SRR9220050.asm1 (Gibbons-Lab/2021_microbiome_course_data): Nitrogen metabolism
Organism: an organism or community that the file does not name
26 reactions and 31 genes.
The model file names no subsystems; reactions are grouped by the subsystem or pathway that their identifiers have in BiGG, VMH, KEGG or MetaCyc, so a group may be only a fragment of its pathway.

- Dopamine + H2O + O2 -> 3,4-Dihydroxyphenylacetaldehyde + Hydrogen peroxide + Ammonium in the periplasm. 4-(2-Aminoethyl)-1,2-benzenediol:oxygen oxidoreductase(deaminating)(flavin-containing) (EC 1.4.3.21, 1.4.3.4, 1.4.9.2, 1.4.99.4), no gene assigned.
- Allantoin + H2O -> Allantoate + H+ in the cytosol. Allantoinase (EC 3.5.2.5), encoded by k141_275_3.
- Allantoate + H2O + 2 H+ -> CO2 + Ammonium + S-ureidoglycine in the cytosol. Allantoate amidinohydrolase, encoded by k141_125_17.
- H2O + S-ureidoglycine -> Ammonium + (-)-Ureidoglycolate in the cytosol. Ureidoglycine aminohydrolase, encoded by k141_125_18.
- H2O + 2 H+ + (-)-Ureidoglycolate -> CO2 + Glyoxylate + 2 Ammonium in the cytosol. Ureidoglycolate hydrolase (EC 3.5.1.116, 3.5.3.19), encoded by k141_275_9.
- ATP + CO2 + Ammonium <-> ADP + Carbamoyl phosphate + 2 H+ in the cytosol. Carbamate kinase (EC 2.7.2.2), encoded by k141_109_65 or k141_125_12.
- Cyanate + 3 H+ + Bicarbonate -> 2 CO2 + Ammonium in the cytosol. Cyanate aminohydrolase (EC 4.2.1.104), no gene assigned.
- CO2 + H2O <-> Carbonic acid in the cytosol. Carboxylic acid dissociation, encoded by k141_283_11.
- H+ + NADH + 2 Nitric oxide -> H2O + Nitrous oxide + NAD+ in the cytosol. NADH:flavorubredoxin oxidoreductase (EC 1.7.1.14), encoded by k141_54_49 and k141_54_50.
- Nitrate [periplasm] + Ubiquinol-8 [cytosol] -> H2O [periplasm] + Nitrite [periplasm] + Ubiquinone-8 [cytosol]. Nitrate reductase (Ubiquinol-8), encoded by (k141_126_11 and k141_126_12 and k141_126_15) or (k141_126_11 and k141_126_12 and k141_126_13 and k141_126_14 and k141_126_15).
- 2 H+ [periplasm] + Nitrite [periplasm] + 3 Ubiquinol-8 [cytosol] -> 2 H2O [periplasm] + Ammonium [periplasm] + 3 Ubiquinone-8 [cytosol]. Nitrite Reductase (Ubiquinole-8, periplasm), encoded by (k141_53_131 and k141_53_132 and k141_53_134) or (k141_53_131 and k141_53_132 and k141_53_133 and k141_53_134).
- 2 H+ [periplasm] + 3 Menaquinol 8 [cytosol] + Nitrite [periplasm] -> 2 H2O [periplasm] + 3 Menaquinone 8 [cytosol] + Ammonium [periplasm]. Nitrite Reductase (Menaquinole-8, periplasm), encoded by (k141_53_131 and k141_53_132 and k141_53_134) or (k141_53_131 and k141_53_132 and k141_53_133 and k141_53_134).
- Menaquinol 8 [cytosol] + Nitrate [periplasm] -> H2O [periplasm] + Menaquinone 8 [cytosol] + Nitrite [periplasm]. Nitrate reductase (Menaquinol-8) (periplasm) (EC 1.7.99.4), encoded by (k141_126_11 and k141_126_12 and k141_126_15) or (k141_126_11 and k141_126_12 and k141_126_15 and k141_126_16).
- NADH + 2 Nitric oxide + 2 O2 -> H+ + NAD+ + 2 Nitrate in the cytosol. Nitric oxide dioxygenase (EC 1.14.12.17), encoded by k141_166_33.
- 2 Reduced ferredoxin + 2 H+ + Nitrate -> 2 Oxidized ferredoxin + H2O + Nitrite in the cytosol. Ferredoxin-nitrate reductase (EC 1.7.7.2), encoded by k141_147_4.
- 5 H+ + 3 NADPH + Nitrite -> 2 H2O + 3 NADP+ + Ammonium in the cytosol. Nitrite Reductase (NADPH) (EC 1.7.1.4), encoded by k141_212_28.
- 4 H+ + 3 NADH + Nitrite -> H2O + 3 NAD+ + Ammonium hydroxide in the cytosol. Nitrite reductase (NADH), encoded by k141_212_28.
- 4 H+ + 3 NADPH + Nitrite -> H2O + 3 NADP+ + Ammonium hydroxide in the cytosol. Nitrite reductase (NADPH) (EC 1.7.1.4), encoded by k141_212_28.
- H+ + NADH + Nitrate -> H2O + NAD+ + Nitrite in the cytosol. Nitrate reductase (NADH) (EC 1.7.1.1, 1.7.1.2), encoded by k141_153_24 or k141_54_111.
- 2 Ferrocytochrome C [cytosol] + 4 H+ [cytosol] + Nitrate [cytosol] -> 2 Ferricytochrome c [cytosol] + H2O [cytosol] + 2 H+ [periplasm] + Nitrite [cytosol]. Nitrate reductase (Cytochrome c) periplasmic, encoded by (k141_52_10 and k141_52_11) or (k141_52_10 and k141_52_11 and k141_52_8).
- NADPH + 2 Nitric oxide + 2 O2 -> H+ + NADP+ + 2 Nitrate in the cytosol. Nitric oxide dioxygenase (EC 1.14.12.17), encoded by k141_166_33.
- H2O + O2 + Tyramine -> 4-Hydroxyphenylacetaldehyde + Hydrogen peroxide + Ammonium in the periplasm. Tyramine:oxygen oxidoreductase(deaminating)(flavin-containing) (periplasm) (EC 1.4.3.21, 1.4.3.22, 1.4.3.4, 1.4.9.2, 1.4.99.4), no gene assigned.
- ATP + Bicarbonate + Urea <-> ADP + Allophanate + H+ + Phosphate in the cytosol. Urea carboxylase (EC 6.3.4.6), encoded by k141_274_57.
- Allophanate + H2O + 3 H+ -> 2 CO2 + 2 Ammonium in the cytosol. Allophanate hydrolase (EC 3.5.1.54), encoded by k141_274_56 or k141_274_57 or (k141_274_56 and k141_274_57).
- L-Glutamate + H2O + NAD+ <-> 2-Oxoglutarate + 2 H+ + NADH + Ammonia in the cytosol. Glutamate dehydrogenase (NAD) (EC 1.4.1.2, 1.4.1.3, 1.4.1.4), encoded by k141_121_71.
- 2-Oxoglutarate + 2 Reduced ferredoxin + L-Glutamine + 2 H+ -> 2 Oxidized ferredoxin + 2 L-Glutamate in the cytosol. L-glutamate ferredoxin oxidoreductase (EC 1.4.7.1), encoded by k141_91_11.

Genes: k141_125_17, k141_275_3, k141_274_56, k141_274_57, k141_109_65, k141_125_12, k141_121_71, k141_91_11, k141_283_11, k141_147_4, k141_54_49, k141_54_50, k141_153_24, k141_54_111, k141_126_11, k141_126_12, k141_126_15, k141_126_13, k141_126_14, k141_126_16, k141_52_10, k141_52_11, k141_52_8, k141_166_33, k141_212_28, k141_53_131, k141_53_132, k141_53_134, k141_53_133, k141_125_18, k141_275_9